AGORA 1.03 Fusobacterium nucleatum subsp. vincentii 3_1_36A2: Histidine metabolism
Organism: Fusobacterium nucleatum subsp. vincentii 3_1_36A2
4 reactions and 4 genes.

1. Histidase (HISD)
   L-histidine -> Ammonium + Urocanate  (cytosol)
   Genes: 68766.4.peg.912

2. Urocanase (URCN), EC 4.2.1.49
   H2O + Urocanate -> 4-Imidazolone-5-propanoate  (cytosol)
   Genes: 68766.4.peg.913

3. Imidazolonepropionase (IZPN), EC 3.5.2, 3.5.2.7
   4-Imidazolone-5-propanoate + H2O -> N-Formimidoyl-L-glutamate + H+  (cytosol)
   Genes: 68766.4.peg.862

4. formimidoylglutamase (FGLU), EC 3.5.3.8
   N-Formimidoyl-L-glutamate + H2O + H+ -> Formamide + L-glutamate(1-)  (cytosol)
   Genes: 68766.4.peg.780

Genes: 68766.4.peg.780, 68766.4.peg.912, 68766.4.peg.862, 68766.4.peg.913